Transport [c, v] in Saccharomyces cerevisiae S288C
Subsystem of The Consensus Genome-Scale Metabolic Model of Yeast (hongzhonglu/digital_cell_course), a genome-scale metabolic model of Saccharomyces cerevisiae S288C. It holds 28 reactions and 5 genes.

1. glycogen vacuolar 'transport' via autophagy (r_1174)
   glycogen [cytoplasm] → glycogen [vacuole]
   Evidence: PMID 11486014

2. L-arganine transport (r_1185)
   H+ [vacuole] + L-arginine [cytoplasm] → H+ [cytoplasm] + L-arginine [vacuole]
   Genes: YPQ1 [YOL092W] or VBA2 [YBR293W]
   Evidence: PMID 15572352

3. L-aspartate transport (r_1189)
   H+ [vacuole] + L-aspartate [vacuole] → H+ [cytoplasm] + L-aspartate [cytoplasm]
   Genes: AVT6 [YER119C]
   Evidence: PMID 11274162

4. L-glutamate transport (r_1195)
   H+ [vacuole] + L-glutamate [vacuole] → H+ [cytoplasm] + L-glutamate [cytoplasm]
   Genes: AVT6 [YER119C]
   Evidence: PMID 11274162

5. L-histidine transport, vacuolar (r_1200)
   H+ [vacuole] + L-histidine [cytoplasm] → H+ [cytoplasm] + L-histidine [vacuole]
   Genes: YPQ1 [YOL092W] or VBA2 [YBR293W] or VBA3 [YCL069W] or VBA1 [YMR088C]
   Evidence: PMID 15572352

6. L-lysine transport (r_1212)
   H+ [vacuole] + L-lysine [cytoplasm] → H+ [cytoplasm] + L-lysine [vacuole]
   Genes: YPQ1 [YOL092W] or VBA2 [YBR293W] or VBA3 [YCL069W] or VBA1 [YMR088C]
   Evidence: PMID 15572352

7. H+ diffusion (r_1831)
   H+ [cytoplasm] ⇌ H+ [vacuole]

8. trehalose vacuolar transport (r_2080)
   trehalose [cytoplasm] ⇌ trehalose [vacuole]

9. water diffusion (r_2099)
   H2O [cytoplasm] ⇌ H2O [vacuole]

10. L-alanyl-L-glutamate transport in via proton symport (r_4399)
   H+ [cytoplasm] + Ala-Glu [cytoplasm] ⇌ H+ [vacuole] + Ala-Glu [vacuole]
   Note: added after the Biolog update (PR #149); rhea:35131;Ala-Glu_N Source

11. Ala-Thr transport via proton symport (r_4401)
   H+ [cytoplasm] + Ala-Thr [cytoplasm] ⇌ H+ [vacuole] + Ala-Thr [vacuole]
   Note: added after the Biolog update (PR #149); Ala-Thr_N Source

12. Gly-Met transport via proton symport (r_4423)
   H+ [cytoplasm] + Gly-Met [cytoplasm] ⇌ H+ [vacuole] + Gly-Met [vacuole]
   Note: added after the Biolog update (PR #149); seed:rxn12552;Gly-Met_N Source

13. Gly-Gln transport via proton symport (r_4425)
   H+ [cytoplasm] + Gly-Gln [cytoplasm] ⇌ H+ [vacuole] + Gly-Gln [vacuole]
   Note: added after the Biolog update (PR #149); seed:rxn12555;Gly-Gln_N Source

14. Ala-Gln transport via proton symport (r_4426)
   H+ [cytoplasm] + Ala-Gln [cytoplasm] ⇌ H+ [vacuole] + Ala-Gln [vacuole]
   Note: added after the Biolog update (PR #149); seed:rxn12568;Ala-Gln_N Source

15. Ala-His transport via proton symport (r_4430)
   H+ [cytoplasm] + Ala-His [cytoplasm] ⇌ H+ [vacuole] + Ala-His [vacuole]
   Note: added after the Biolog update (PR #149); seed:rxn12594;Ala-His_N Source

16. ala-L-asp-L transport via proton symport (r_4431)
   H+ [cytoplasm] + Ala-Asp [cytoplasm] ⇌ H+ [vacuole] + Ala-Asp [vacuole]
   Note: added after the Biolog update (PR #149); seed:rxn12628;Ala-Asp_N Source

17. Gly-Glu transport via proton symport (cytosol to vacuole) (r_4438)
   H+ [cytoplasm] + Gly-Glu [cytoplasm] ⇌ H+ [vacuole] + Gly-Glu [vacuole]
   Note: added after the Biolog update (PR #149); Gly-Glu_N Source

18. L-methionine transport, vacuoluar (r_4440)
   L-methionine [cytoplasm] ⇌ L-methionine [vacuole]
   Note: added after the Biolog update (PR #149); L-methionine_N Source

19. L-threonine transport, vacuoluar (r_4441)
   L-threonine [cytoplasm] ⇌ L-threonine [vacuole]
   Note: added after the Biolog update (PR #149); L-threonine_N Source

20. Met-Ala transport via proton symport (cytosol to vacuole) (r_4449)
   H+ [cytoplasm] + Met-Ala [cytoplasm] ⇌ H+ [vacuole] + Met-Ala [vacuole]
   Note: added after the Biolog update (PR #149); Met-Ala_N Source

21. Ala-Leu transport via proton symport (cytosol to vacuole) (r_4472)
   H+ [cytoplasm] + Ala-Leu [cytoplasm] ⇌ H+ [vacuole] + Ala-Leu [vacuole]
   Note: added after the Biolog update (PR #149); Ala-Leu_N Source

22. L-alanylglycine transport via proton antiport (r_4474)
   H+ [cytoplasm] + Ala-Gly [cytoplasm] ⇌ H+ [vacuole] + Ala-Gly [vacuole]
   Note: added after the Biolog update (PR #149); seed:rxn12625;Ala-Gly_N Source

23. Gly-Asn transport via proton symport (r_4479)
   H+ [cytoplasm] + Gly-Asn [cytoplasm] ⇌ H+ [vacuole] + Gly-Asn [vacuole]
   Note: added after the Biolog update (PR #149); Gly-Asn_N Source

24. L-alanine transport in via proton symport (r_4482)
   H+ [cytoplasm] + L-alanine [cytoplasm] ⇌ H+ [vacuole] + L-alanine [vacuole]
   Note: added after the Biolog update (PR #149); rhea:29443;L-alanine_N Source

25. Glycine transport (vacuole) (r_4483)
   H+ [cytoplasm] + L-glycine [cytoplasm] ⇌ H+ [vacuole] + L-glycine [vacuole]
   Note: added after the Biolog update (PR #149); rhea:28899;L-glycine_N Source

26. ATP transport (r_4619), EC 2.7.4.6
   ATP [cytoplasm] + ADP [vacuole] ⇌ ADP [cytoplasm] + ATP [vacuole]
   Note: added after Gapfilling (PR #185); rhea:34999; unknown transporter

27. D-mannose 6-phosphate transport (r_4620)
   D-mannose 6-phosphate [cytoplasm] ⇌ D-mannose 6-phosphate [vacuole]
   Note: added after Gapfilling (PR #185); seed:rxn08880; unknown transporter

28. polyphosphate transport, v-c (r_4744)
   H+ [vacuole] + polyphosphate [vacuole] ⇌ H+ [cytoplasm] + polyphosphate [cytoplasm]
   Note: Volatile esters and polyphosphate curation (PR #337)